Gut microbiome atlas model msp_0321: Phosphonate and phosphinate metabolism
Organism: [Clostridium] sp. CAG:411 (metagenomic species pangenome msp_0321)
4 reactions.
The model file names no subsystems; reactions are grouped by the subsystem or pathway that their identifiers have in BiGG, VMH, KEGG or MetaCyc, so a group may be only a fragment of its pathway.

1. 3-phosphonopyruvate carboxy-lyase, EC 4.1.1.82
   H+ + 3-Phosphonopyruvate -> CO2 + Phosphonoacetaldehyde  (cytosol)

2. 2-Phosphonoacetaldehyde phosphonohydrolase, EC 3.11.1.1
   H2O + Phosphonoacetaldehyde -> Phosphate + Acetaldehyde  (cytosol)

3. (2-Aminoethyl)phosphonate:pyruvate aminotransferase, EC 2.6.1.37
   Pyruvate + Ciliatine <-> L-Alanine + Phosphonoacetaldehyde  (cytosol)

4. acetyl-CoA:demethylphosphinothricin N-acetyltransferase, EC 2.3.1.-, 2.3.1.183
   Acetyl-CoA + Demethylphosphinothricin <-> CoA + N-Adpt  (cytosol)